Cardiolipin Biosynthesis CL(18:1(11Z)/16:1(9Z)/22:5(7Z,10Z,13Z,16Z,19Z)/18:1(9Z)) (SMP0069950, PW070964)

Organism: Mus musculus
Category: Metabolite Pathway / Metabolic
Propagated by homology from SMP0028491

Steps:
1. NADH + Dihydroxyacetone phosphate + Hydrogen Ion => NAD + Glycerol 3-phosphate; catalysed by Glycerol-3-phosphate dehydrogenase [NAD(+)], cytoplasmic (Gpd1)
2. Glycerol 3-phosphate + cis-Vaccenoyl-CoA => Coenzyme A + LPA(18:1(11Z)/0:0); catalysed by Glycerol-3-phosphate acyltransferase 1, mitochondrial (Gpam)
3. Palmitoleyl-CoA + LPA(18:1(11Z)/0:0) => Coenzyme A + PA(18:1(11Z)/16:1(9Z)); catalysed by 1-acyl-sn-glycerol-3-phosphate acyltransferase epsilon (Agpat5)
4. Transport: PA(18:1(11Z)/16:1(9Z)) [Mitochondrial Outer Membrane] => PA(18:1(11Z)/16:1(9Z)) [Mitochondrial Inner Membrane]
5. Cytidine triphosphate + PA(18:1(11Z)/16:1(9Z)) => CDP-DG(18:1(11Z)/16:1(9Z)) + Pyrophosphate; catalysed by Phosphatidate cytidylyltransferase 2 (Cds2); EC 2.7.7.41
6. CDP-DG(18:1(11Z)/16:1(9Z)) + Glycerol 3-phosphate => Cytidine monophosphate + PGP(18:1(11Z)/16:1(9Z)); catalysed by CDP-diacylglycerol--glycerol-3-phosphate 3-phosphatidyltransferase, mitochondrial (Pgs1); EC 2.7.8.5
7. Water + PGP(18:1(11Z)/16:1(9Z)) => PG(18:1(11Z)/16:1(9Z)) + Phosphate; catalysed by Phosphatidylglycerophosphatase and protein-tyrosine phosphatase 1 (Ptpmt1)
8. PG(18:1(11Z)/16:1(9Z)) + CDP-DG(22:5(7Z,10Z,13Z,16Z,19Z)/18:1(9Z)) => Cytidine monophosphate + CL(18:1(11Z)/16:1(9Z)/22:5(7Z,10Z,13Z,16Z,19Z)/18:1(9Z)); catalysed by Cardiolipin synthase (CMP-forming) (Crls1)

Linked pathways:
Glycolysis via Dihydroxyacetone phosphate

Proteins:
Glycerol-3-phosphate acyltransferase 1, mitochondrial (Gpam, Q61586); Phosphatidylglycerophosphatase and protein-tyrosine phosphatase 1 (Ptpmt1, Q66GT5); CDP-diacylglycerol--glycerol-3-phosphate 3-phosphatidyltransferase, mitochondrial (Pgs1, Q8BHF7); Phosphatidate cytidylyltransferase 2 (Cds2, Q99L43); 1-acyl-sn-glycerol-3-phosphate acyltransferase epsilon (Agpat5, Q9D1E8); Cardiolipin synthase (CMP-forming) (Crls1, Q80ZM8); Glycerol-3-phosphate dehydrogenase [NAD(+)], cytoplasmic (Gpd1, P13707)

Metabolites:
CDP-DG(18:1(11Z)/16:1(9Z)); CDP-DG(22:5(7Z,10Z,13Z,16Z,19Z)/18:1(9Z)); CL(18:1(11Z)/16:1(9Z)/22:5(7Z,10Z,13Z,16Z,19Z)/18:1(9Z)); Coenzyme A; Cytidine monophosphate; Cytidine triphosphate; Dihydroxyacetone phosphate; Glycerol 3-phosphate; Hydrogen Ion; LPA(18:1(11Z)/0:0); NAD; NADH; PA(18:1(11Z)/16:1(9Z)); PG(18:1(11Z)/16:1(9Z)); PGP(18:1(11Z)/16:1(9Z)); Palmitoleyl-CoA; Phosphate; Pyrophosphate; Water; cis-Vaccenoyl-CoA

Description:
Cardiolipin (CL) is an important component of the inner mitochondrial membrane where it constitutes about 20% of the total lipid composition. It is essential for the optimal function of numerous enzymes that are involved in mitochondrial energy metabolism (Wikipedia). Cardiolipin biosynthesis occurs mainly in the mitochondria, but there also exists an alternative synthesis route for CDP-diacylglycerol that takes place in the endoplasmic reticulum. This second route may supplement this pathway. All membrane-localized enzymes are coloured dark green in the image. First, dihydroxyacetone phosphate (or glycerone phosphate) from glycolysis is used by the cytosolic enzyme glycerol-3-phosphate dehydrogenase [NAD(+)] to synthesize sn-glycerol 3-phosphate. Second, the mitochondrial outer membrane enzyme glycerol-3-phosphate acyltransferase esterifies an acyl-group to the sn-1 position of sn-glycerol 3-phosphate to form 1-acyl-sn-glycerol 3-phosphate (lysophosphatidic acid or LPA). Third, the enzyme 1-acyl-sn-glycerol-3-phosphate acyltransferase converts LPA into phosphatidic acid (PA or 1,2-diacyl-sn-glycerol 3-phosphate) by esterifying an acyl-group to the sn-2 position of the glycerol backbone. PA is then transferred to the inner mitochondrial membrane to continue cardiolipin synthesis. Fourth, magnesium-dependent phosphatidate cytidylyltransferase catalyzes the conversion of PA into CDP-diacylglycerol. Fifth, CDP-diacylglycerol--glycerol-3-phosphate 3-phosphatidyltransferase synthesizes phosphatidylglycerophosphate (PGP). Sixth, phosphatidylglycerophosphatase and protein-tyrosine phosphatase dephosphorylates PGP to form phosphatidylglycerol (PG). Last, cardiolipin synthase catalyzes the synthesis of cardiolipin by transferring a phosphatidyl group from a second CDP-diacylglycerol to PG. It requires a divalent metal cation cofactor.

References:
PMID 22409430